Lactobacillus sakei strain RI-409 (Tjmoutinho/Lactobacillus): Glycerolipid metabolism
Organism: Latilactobacillus sakei
3 reactions and 6 genes.
The model file names no subsystems; reactions are grouped by the subsystem or pathway that their identifiers have in BiGG, VMH, KEGG or MetaCyc, so a group may be only a fragment of its pathway.

- ATP + Glycerol ⇌ ADP + H+ + Glycerol-3-phosphate in the cytosol. ATP:glycerol 3-phosphotransferase (EC 2.7.1.30), encoded by 1599__SBML_DOT'SBML_DOT__peg_._2000.
- NAD + Glycerol ⇌ NADH + H+ + D-Glyceraldehyde in the cytosol. Glycerol:NAD+ oxidoreductase (EC 1.1.1.-, 1.1.1.1, 1.1.1.21), encoded by 1599__SBML_DOT'SBML_DOT__peg_._1224 or 1599__SBML_DOT'SBML_DOT__peg_._257 or 1599__SBML_DOT'SBML_DOT__peg_._339 or 1599__SBML_DOT'SBML_DOT__peg_._719.
- NAD + 1,3-Propanediol ⇌ NADH + H+ + 3-Hydroxypropanal in the cytosol. propane-1,3-diol:NAD+ 1-oxidoreductase (EC 1.1.1.202), encoded by 1599__SBML_DOT'SBML_DOT__peg_._1013 or 1599__SBML_DOT'SBML_DOT__peg_._1013.